De Novo Triacylglycerol Biosynthesis TG(20:3(5Z,8Z,11Z)/20:5(5Z,8Z,11Z,14Z,17Z)/22:1(13Z)) (SMP0091917, PW092938)

Organism: Rattus norvegicus
Category: Metabolic
Propagated by homology from PW024230

Summary
A triglyceride (TG, triacylglycerol, TAG, or triacylglyceride) is an ester derived from glycerol and three fatty acids. Triglycerides are the main constituents of body fat in humans and other animals, as well as vegetable fat. They are also present in the blood to enable the bidirectional transference of adipose fat and blood glucose from the liver, and are a major component of human skin oils (Wikipedia). De novo biosynthesis of triglycerides is also known as the phosphatidic acid pathway, and it is mainly associated with the liver and adipose tissue. All membrane-localized enzymes are coloured dark green in the image. First, dihydroxyacetone phosphate (or glycerone phosphate) from glycolysis is used by the cytosolic enzyme glycerol-3-phosphate dehydrogenase [NAD(+)] to synthesize sn-glycerol 3-phosphate. Second, the mitochondrial outer membrane enzyme glycerol-3-phosphate acyltransferase esterifies an acyl-group to the sn-1 position of sn-glycerol 3-phosphate to form 1-acyl-sn-glycerol 3-phosphate (lysophosphatidic acid or LPA). The next three steps are localized to the endoplasmic reticulum membrane. The enzyme 1-acyl-sn-glycerol-3-phosphate acyltransferase converts LPA into phosphatidic acid (1,2-diacyl-sn-glycerol 3-phosphate) by esterifying an acyl-group to the sn-2 position of the glycerol backbone. Next, magnesium-dependent phosphatidate phosphatase catalyzes the conversion of phosphatidic acid into diacylglycerol. Last, the enzyme diacylglycerol O-acyltransferase synthesizes triacylglycerol from diacylglycerol and a fatty acyl-CoA.

Proteins
Glycerol-3-phosphate dehydrogenase [NAD(+)] (Gpd1l, D3ZAP9); Glycerol-3-phosphate acyltransferase 2, mitochondrial (Gpat2, D3ZI76); 1-acylglycerol-3-phosphate O-acyltransferase 1; Lipin 2; Diacylglycerol O-acyltransferase 1 (Dgat1, Q9ERM3)

Metabolites
Coenzyme A; DG(20:3(5Z,8Z,11Z)/20:5(5Z,8Z,11Z,14Z,17Z)/0:0); Dihydroxyacetone phosphate; Eicosapentaenoyl-CoA; Erucoyl-CoA; Glycerol 3-phosphate; Hydrogen Ion; LPA(20:3(5Z,8Z,11Z)/0:0); Meadoyl-CoA; NAD; NADH; PA(20:3(5Z,8Z,11Z)/20:5(5Z,8Z,11Z,14Z,17Z)); Phosphate; TG(20:3(5Z,8Z,11Z)/20:5(5Z,8Z,11Z,14Z,17Z)/22:1(13Z)); Water

Reactions and transport
1. NADH + Dihydroxyacetone phosphate + Hydrogen Ion => NAD + Glycerol 3-phosphate; enzyme: Glycerol-3-phosphate dehydrogenase [NAD(+)], cytoplasmic (Gpd1l)
2. Meadoyl-CoA + Glycerol 3-phosphate => Coenzyme A + LPA(20:3(5Z,8Z,11Z)/0:0); enzyme: Glycerol-3-phosphate acyltransferase 2, mitochondrial (Gpat2)
3. Transport: LPA(20:3(5Z,8Z,11Z)/0:0) [Mitochondrial Outer Membrane] => LPA(20:3(5Z,8Z,11Z)/0:0) [Endoplasmic Reticulum Membrane]
4. Eicosapentaenoyl-CoA + LPA(20:3(5Z,8Z,11Z)/0:0) => Coenzyme A + PA(20:3(5Z,8Z,11Z)/20:5(5Z,8Z,11Z,14Z,17Z)); enzyme: 1-acylglycerol-3-phosphate O-acyltransferase 1
5. Water + PA(20:3(5Z,8Z,11Z)/20:5(5Z,8Z,11Z,14Z,17Z)) => DG(20:3(5Z,8Z,11Z)/20:5(5Z,8Z,11Z,14Z,17Z)/0:0) + Phosphate; enzyme: Lipin 2
6. DG(20:3(5Z,8Z,11Z)/20:5(5Z,8Z,11Z,14Z,17Z)/0:0) + Erucoyl-CoA => TG(20:3(5Z,8Z,11Z)/20:5(5Z,8Z,11Z,14Z,17Z)/22:1(13Z)) + Coenzyme A; enzyme: Diacylglycerol O-acyltransferase (Dgat1)

Linked pathways
Glycolysis via Dihydroxyacetone phosphate